EMBL GEMs Streptococcus agalactiae 2603V R, a genome-scale metabolic model of Streptococcus agalactiae 2603V R: subsystems with one or two reactions
The model file names no subsystems; reactions are grouped by the subsystem or pathway that their identifiers have in BiGG, VMH, KEGG or MetaCyc, so a group may be only a fragment of its pathway.

Carbohydrate Metabolism
1. Acetolactate decarboxylase, EC 4.1.1.5
   (S)-2-Acetolactate + H+ => CO2 + R Acetoin  (cytosol)
   Genes: NP_688200.1

Murein Biosynthesis
1. N-Acetylneuraminate pyruvate-lyase, EC 2.5.1.56
   N-Acetyl-D-mannosamine + H2O + Phosphoenolpyruvate => N-Acetylneuraminate + Phosphate  (cytosol)
   Genes: NP_688170.1

Lipids
1. Acyl CoA dehydrogenase  2 methylbutnoyl CoA, EC 1.3.99.2
   O2 + 2 2-Methylbutanoyl-CoA => 2 H2O + 2 Trans-2-Methylbut-2-enoyl-CoA  (cytosol)

Vitamins & Cofactor Biosynthesis
1. [acyl-carrier-protein] phosphodiesterase, EC 3.1.4.14
   Acyl carrier protein + H2O => Apoprotein + H+ + Pantetheine 4'-phosphate  (cytosol)
   Genes: NP_687304.1

Pyruvate Met
1. Acylphosphatase (2), EC 3.6.1.7
   Acetyl phosphate + H2O => Acetate + H+ + Phosphate  (cytosol)
   Genes: NP_688598.1

Nucleotides
1. Adenylate kinase (d form)
   DAMP + DATP <=> 2 DADP  (cytosol)
   Genes: NP_687115.1

Purine metabolism (De novo)
1. Phosphoribosylaminoimidazole carboxylase  ATP dependent
   5-amino-1-(5-phospho-D-ribosyl)imidazole + ATP + CO2 + H2O => 5-amino-1-(5-phospho-D-ribosyl)imidazole-4-carboxylate + ADP + 2 H+ + Phosphate  (cytosol)
   Genes: NP_687080.1 and NP_687081.1

Glycerolipid metabolism
1. Alcohol dehydrogenase  glycerol  NADP, EC 1.1.1.72
   D-Glyceraldehyde + H+ + NADPH => Glycerol + NADP+  (cytosol)
   Genes: NP_688672.1
2. Dihydroxyacetone kinase, EC 2.7.1.29
   ATP + Dihydroxyacetone => ADP + Dihydroxyacetone phosphate + H+  (cytosol)
   Genes: NP_687361.1 or NP_688641.1

Redox Metabolism
1. Aldehyde dehydrogenase  formaldehyde  NAD, EC 1.2.1.46
   Formaldehyde + H2O + NAD+ => Formate + 2 H+ + NADH  (cytosol)
   Genes: NP_687462.1

ARG transport
1. Arginine/ornithine antiporter
   Ornithine [cytosol] + L-Arginine [extracellular space] <=> L-Arginine [cytosol] + Ornithine [extracellular space]
   Genes: NP_689151.1

Coenzymes and prosthetic groups
1. Biotin synthase, EC 2.8.1.6
   Dethiobiotin + 2 Sulfur => Biotin + H+ + Hydrogen sulfide  (cytosol)
   Genes: NP_687494.1

Nitrogen metabolism
1. Carbamate kinase, EC 2.7.2.2
   ATP + CO2 + Ammonium <=> ADP + Carbamoyl phosphate + 2 H+  (cytosol)
   Genes: NP_689110.1 or NP_689152.1
2. Nitrite Reductase (Menaquinole-8, periplasm)
   3 Menaquinol 8 [cytosol] + 2 H+ [periplasm] + Nitrite [periplasm] => 3 Menaquinone 8 [cytosol] + 2 H2O [periplasm] + Ammonium [periplasm]

Alternate Carbon and Nitrogen source, Amines and Polyamines Metabolism
1. CHOLINE-SULFATASE-RXN, EC 3.1.6.6
   H2O + Choline sulfate => Choline + H+ + Sulfate  (cytosol)

Membrane bioenergetics
1. Menaquinol oxidase  71 protons
   2 H+ [cytosol] + 0.5 O2 [cytosol] + Menaquinol 7 [cytosol] => H2O [cytosol] + 2 H+ [extracellular space] + Menaquinone 7 [cytosol]
   Genes: NP_688731.1 and NP_688732.1
2. NADH dehydrogenase  Menaquinone 7  no proton
   H+ + NADH + Menaquinone 7 => NAD+ + Menaquinol 7  (cytosol)
   Genes: NP_688733.1

Other Amino Acid Metabolism
1. D amino acid oxidase, EC 1.4.3.3
   D-Alanine + H2O + O2 => Hydrogen peroxide + Ammonium + Pyruvate  (cytosol)
   Genes: NP_688210.1

Folate biosynthesis
1. Dihydroneopterin aldolase
   Dihydroneopterin => Glycolaldehyde + 2 Amino 4 hydroxy 6 hydroxymethyl 7 8 dihydropteridine  (cytosol)
   Genes: NP_688123.1
2. PABB, EC 2.6.1.85
   Chorismate + Ammonium => 4-amino-4-deoxychorismate + H2O  (cytosol)
   Genes: NP_688522.1

Riboflavin metabolism
1. GTP cyclohydrolase II
   GTP + 3 H2O => Formate + 2 H+ + Diphosphate + 2 5 Diamino 6 hydroxy 4 5 phosphoribosylamino pyrimidine  (cytosol)
   Genes: NP_687763.1
2. Diaminohydroxyphosphoribosylaminopyrimidine deaminase
   H+ + H2O + 2 5 Diamino 6 hydroxy 4 5 phosphoribosylamino pyrimidine => 5-Amino-6-(5'-phosphoribosylamino)uracil + Ammonium  (cytosol)
   Genes: NP_687761.1

Polyprenyl Metabolism
1. Decaprenyl synthase, EC 2.5.1.91
   Farnesyl diphosphate + 7 Isopentenyl diphosphate => 7 Diphosphate + All trans Decaprenyl diphosphate  (cytosol)
2. Undecaprenyl-diphosphate synthase
   Isopentenyl diphosphate + All trans Decaprenyl diphosphate => Diphosphate + Undecaprenyl diphosphate  (cytosol)
   Genes: NP_688905.1

Fatty acid activation
1. Fatty acid  CoA ligase  octadecenoate
   ATP + CoA + Octadecenoate (n-C18:1) => AMP + Octadecenoyl-CoA (n-C18:1CoA) + Diphosphate  (cytosol)
   Genes: NP_687497.1

Fatty acid synthesis
1. Fatty acid biosynthesis (n-C20:0)
   3 H+ + Malonyl-[acyl-carrier protein] + 2 NADPH + Octadecanoyl-ACP (n-C18:0ACP) => Acyl carrier protein + CO2 + H2O + 2 NADP+ + Eicosanoyl-ACP (n-C20:0)  (cytosol)

Fructose and mannose metabolism
1. D Fructose 1 phosphate D glyceraldehyde 3 phosphate lyase, EC 4.1.2.13
   D-Fructose 1-phosphate <=> Dihydroxyacetone phosphate + D-Glyceraldehyde  (cytosol)
   Genes: NP_687163.1

Citric Acid Cycle
1. FRD, EC 1.3.5.1
   FADH2 + Fumarate => FAD + Succinate  (cytosol)

Glycolysis
1. GADktpp, EC 1.1.99.3
   FAD [cytosol] + D-Gluconate [periplasm] <=> FADH2 [cytosol] + 2-Dehydro-D-gluconate [periplasm]

Galactose metabolism
1. Galactose 1 phosphate uridylyltransferase, EC 2.7.7.64
   Alpha-D-Galactose 1-phosphate + H+ + UTP <=> Diphosphate + UDPgalactose  (cytosol)
   Genes: NP_688743.1

Glycine, serine and threonine metabolism
1. Glycine-cleavage complex, EC 1.4.4.2
   Glycine + H+ + Lipoylprotein => CO2 + S Aminomethyldihydrolipoylprotein  (cytosol)

One carbon pool by folate
1. Glycine cleavage complex, EC 2.1.2.10
   5,6,7,8-Tetrahydrofolate + S Aminomethyldihydrolipoylprotein => 5,10-Methylenetetrahydrofolate + Ammonium + Dihydrolipolprotein  (cytosol)
   Genes: NP_687688.1

Glutamate metabolism
1. Glutamine synthetase, EC 6.3.1.2
   ATP + L-Glutamate + Ammonium => ADP + L-Glutamine + H+ + Phosphate  (cytosol)
   Genes: NP_688753.1
2. Glutamate dehydrogenase (NADP), EC 1.4.1.4
   L-Glutamate + H2O + NADP+ <=> 2-Oxoglutarate + H+ + NADPH + Ammonium  (cytosol)
   Genes: NP_688333.1

Glyoxylate Metabolism
1. Glycerate kinase, EC 2.7.1.31
   ATP + (R)-Glycerate => 3-Phospho-D-glycerate + ADP + H+  (cytosol)
   Genes: NP_687808.1

Glyoxylate and dicarboxylate metabolism
1. Glycine oxidase, EC 1.4.3.19, 1.4.3.3
   Glycine + H2O + O2 => Glyoxylate + Hydrogen peroxide + Ammonium  (cytosol)
   Genes: NP_688210.1
2. Serine-glyoxilate aminotransferase, EC 2.6.1.45
   Glyoxylate + L-Serine <=> Glycine + Hydroxypyruvate  (cytosol)

Calvin cycle/Pentose phosphate pathway
1. Glyoxalase I; Ni-dependent, EC 4.4.1.5
   (R)-S-Lactoylglutathione <=> Reduced glutathione + Methylglyoxal  (cytosol)
   Genes: NP_688472.1

Starch and sucrose metabolism
1. Alpha glucosidase, EC 3.2.1.20
   H2O + Maltose => 2 D-Glucose  (cytosol)
   Genes: NP_688436.1 or NP_688913.1

Inositol phosphate metabolism
1. Myo Inositol 1 phosphate synthase, EC 5.5.1.4
   D-Glucose 6-phosphate => 1D-myo-Inositol 1-phosphate  (cytosol)

Nicotinate and nicotinamide metabolism
1. NAPRTase, EC 2.4.2.11
   H+ + Nicotinate + 5-Phospho-alpha-D-ribose 1-diphosphate => Nicotinate D-ribonucleotide + Diphosphate  (cytosol)
   Genes: NP_687330.1

Biomass and maintenance functions
1. Nucleoside-triphosphatase (ATP), EC 3.6.4.9
   ATP + H2O => ADP + H+ + Phosphate  (cytosol)
   Genes: NP_687052.1 or NP_687133.1 or NP_688767.1
2. ATP maintenance requirement, EC 3.6.1.15, 3.6.1.3, 3.6.1.5
   ATP + H2O => ADP + H+ + Phosphate  (cytosol)
   Genes: none (spontaneous)

Nitrite metabolism
1. NTRARz
   Nitrate + Reduced thioredoxin => H2O + Nitrite + Oxidized thioredoxin  (cytosol)
   Genes: NP_688823.1

Amino Acid Metabolism
1. Pyridoxal-5-phosphate synthase
   Glyceraldehyde 3-phosphate + L-Glutamine + Alpha-D-Ribose 5-phosphate => L-Glutamate + H+ + 3 H2O + Phosphate + Pyridoxal 5'-phosphate  (cytosol)
2. Ornithine transacetylase, EC 2.3.1.35
   N2-Acetyl-L-ornithine + L-Glutamate <=> N-Acetyl-L-glutamate + Ornithine  (cytosol)
   Genes: NP_688517.1

Gluconeogenesis
1. Pyruvate dehydrogenase (lipoamide), EC 1.2.4.1
   H+ + Pyruvate + Lipoamide => CO2 + S-Acetyldihydrolipoamide  (cytosol)
   Genes: NP_687148.1
2. Pyruvate dehydrogenase (dihydrolipoamide) reversible, EC 2.3.1.12
   CoA + S-Acetyldihydrolipoamide <=> Acetyl-CoA + Dihydrolipoamide  (cytosol)

TCA cycle
1. Pyruvate dehydrogenase (dihydrolipoamide dehydrogenase) reversible, EC 1.8.1.4
   NAD+ + Dihydrolipoamide => H+ + NADH + Lipoamide  (cytosol)
   Genes: NP_687148.1 or NP_687895.1

Propanoate metabolism
1. Propionyl-CoA carboxylase, EC 6.4.1.3
   ATP + Bicarbonate + Propanoyl-CoA => ADP + H+ + (S)-Methylmalonyl-CoA + Phosphate  (cytosol)

Histidine metabolism
1. Phosphoribosylpyrophosphate synthetase, EC 2.7.6.1
   ATP + Alpha-D-Ribose 5-phosphate <=> AMP + H+ + 5-Phospho-alpha-D-ribose 1-diphosphate  (cytosol)
   Genes: NP_687054.1

Starch metabolism
1. Pullulane hydrolysis by alpha-1,6 pullulanase and ?
   399 H2O + Pullulan (n=1200 repeat units, alpha-1,4 and alph-1,6 bounds) => 400 Maltotriose  (extracellular space)
   Genes: NP_687867.1

Pyridoxine Metabolism
1. Pyridoxal oxidase, EC 1.4.3.5
   2 Hydrogen peroxide + Pyridoxamine => 2 H2O + Ammonium + 0.5 O2 + Pyridoxal  (cytosol)

Raffinose Metabolism
1. Raffinose hydrolyzing enzyme, EC 3.2.1.26
   H2O + Raffinose => D-Fructose + Melibiose  (cytosol)
   Genes: NP_688682.1

Pentose and glucuronate interconversions
1. Ribitol transport in via proton symporter
   H+ [extracellular space] + Ribitol [extracellular space] => H+ [cytosol] + Ribitol [cytosol]
2. Ribitol dehydrogenase, EC 1.1.1.56
   NAD+ + Ribitol <=> H+ + NADH + D-Ribulose  (cytosol)

Glycogen and sucrose metabolism
1. Sucrose phosphate synthase, EC 2.4.1.14
   D-Fructose 6-phosphate + UDPglucose => H+ + Sucrose 6-phosphate + UDP  (cytosol)
2. Sucrose-phosphate phosphatase, EC 3.1.3.24
   H2O + Sucrose 6-phosphate => Phosphate + Sucrose  (cytosol)

Oxidoreduction of electron transfer metabolites
1. Succinyl-coA reductase (NADPH), EC 1.2.1.76
   H+ + NADPH + Succinyl-CoA <=> CoA + NADP+ + Succinic semialdehyde  (cytosol)
   Genes: NP_687838.1

Lipopolysaccharide biosynthesis
1. DTDP-4-dehydrorhamnose reductase, EC 1.1.1.133
   DTDP-L-rhamnose + NADP+ <=> DTDP-4-dehydro-6-deoxy-L-mannose + H+ + NADPH  (cytosol)
   Genes: NP_688421.1

Glycine, serine, alanine, and threonine metabolism
1. L-allo-Threonine Aldolase, EC 4.1.2.5
   L-Allo-threonine => Acetaldehyde + Glycine  (cytosol)
   Genes: NP_688083.1
2. Threonine aldolase, EC 4.1.2.5
   L-Threonine => Acetaldehyde + Glycine  (cytosol)
   Genes: NP_688083.1 or NP_688746.1

ATP-driven transport
1. L-threonine transport via ABC system
   ATP [cytosol] + H2O [cytosol] + L-Threonine [extracellular space] => ADP [cytosol] + H+ [cytosol] + Phosphate [cytosol] + L-Threonine [cytosol]
   Genes: NP_688569.1 and NP_688570.1 and NP_688571.1 and NP_688572.1 and NP_688573.1

Thiamine metabolism
1. Thiaminase, EC 3.5.99.2
   H2O + Thiamin => 4-Amino-5-hydroxymethyl-2-methylpyrimidine + 4-Methyl-5-(2-hydroxyethyl)-thiazole + H+  (cytosol)
   Genes: NP_687854.1

Tryptophan metabolism
1. Tryptophan transaminase, EC 2.6.1.27
   2-Oxoglutarate + L-Tryptophan <=> L-Glutamate + Indolepyruvate  (cytosol)
   Genes: NP_687135.1 or NP_687223.1

Aminosugar metabolism
1. UDP-N-acetyl-D-glucosamine 2-epimerase (Hydrolysis), EC 5.1.3.7
   H2O + UDP-N-acetyl-D-glucosamine => N-Acetyl-D-mannosamine + H+ + UDP  (cytosol)
   Genes: NP_688169.1

UREA CYCLE
1. Urease, EC 3.5.1.5
   2 H+ + H2O + Urea => CO2 + 2 Ammonium  (cytosol)